Ubiquinone and other terpenoid-quinone biosynthesis in Helicobacter pylori NQ4044
Subsystem of AGORA2 Helicobacter pylori NQ4044, a genome-scale metabolic model of Helicobacter pylori NQ4044, version 2.01. It holds 19 reactions and 8 genes.
Reactions are grouped by the subsystem they have in other AGORA2 strains.

- 2-Demethylmenaquinone 8 + S-Adenosyl-L-methionine <-> S-Adenosyl-L-homocysteine + proton + Menaquinone 8 in the cytoplasm. S-adenosylmethione:2-demthylmenaquinone methyltransferase (menaquinone 8), encoded by 992028.3.1696.peg.
- chorismate -> 3-[(1-Carboxyvinyl)oxy]benzoate + Water in the cytoplasm. Chorismate dehydratase, encoded by 992028.3.1008.peg.
- 3-[(1-Carboxyvinyl)oxy]benzoate + S-Adenosyl-L-methionine + Water -> 6-Amino-6-deoxyfutalosine + Bicarbonate + L-methionine in the cytoplasm. Aminodeoxyfutalosine synthase, encoded by 992028.3.880.peg.
- 6-Amino-6-deoxyfutalosine + Water -> Futalosinate + Ammonium in the cytoplasm. Aminodeoxyfutalosine deaminase, encoded by 992028.3.170.peg.
- Futalosinate + Water -> Dehypoxanthine futalosinate + Hypoxanthine in the cytoplasm. Futalosine hydrolase, encoded by 992028.3.170.peg.
- S-Adenosyl-L-methionine + Dehypoxanthine futalosinate -> Cyclic dehypoxanthine futalosine + 5-Deoxyadenosine + proton + L-methionine in the cytoplasm. Dehypoxanthine futalosine:S-adenosyl-L-methionine oxidoreductase (cyclizing), encoded by 992028.3.882.peg.
- Cyclic dehypoxanthine futalosine -> 1,4-dihydroxy-6-naphthoate + D-Glyceraldehyde in the cytoplasm. 1,4-dihydroxy-6-naphthoate synthase (predicted reaction), encoded by 992028.3.237.peg.
- 1,4-dihydroxy-6-naphthoate + proton + all-trans-Octaprenyl diphosphate -> 2-Demethylmenaquinol 8 + Carbon dioxide + Diphosphate in the cytoplasm. 1,4-dihydroxy-6-naphthoate octaprenyltransferase (predicted reaction), encoded by 992028.3.664.peg or 992028.3.1559.peg.
- 2-Demethylmenaquinol 8 + S-Adenosyl-L-methionine -> S-Adenosyl-L-homocysteine + proton + Menaquinol 8 in the cytoplasm. S-adenosylmethione:2-demthylmenaquinole methyltransferase (menaquinone 8) (EC 2.1.1.163), no gene assigned.
- 6-Amino-6-deoxyfutalosine + Water -> Adenine + Dehypoxanthine futalosinate + proton in the cytoplasm. Aminodeoxyfutalosine nucleosidase, encoded by 992028.3.170.peg.
- chorismate -> 4-hydroxybenzoate + Pyruvate in the cytoplasm. Chorismate pyruvate lyase (EC 4.1.3.40), no gene assigned.
- 4-hydroxybenzoate + all-trans-Octaprenyl diphosphate -> 3-Octaprenyl-4-hydroxybenzoate + Diphosphate in the cytoplasm. Hydroxybenzoate octaprenyltransferase (EC 2.5.1.39), no gene assigned.
- 3-Octaprenyl-4-hydroxybenzoate + proton -> 2-Octaprenylphenol + Carbon dioxide in the cytoplasm. Octaprenyl-hydroxybenzoate decarboxylase (EC 4.1.1.-), no gene assigned.
- 2-Octaprenylphenol + 2 ATP + 3 Water + Nicotinamide adenine dinucleotide -> 2-Octaprenyl-6-hydroxyphenol + 2 ADP + 3 proton + Nicotinamide adenine dinucleotide - reduced + 2 hydrogenphosphate in the cytoplasm. 2-Octaprenylphenol hydroxylase (anaerobic), no gene assigned.
- 2-Octaprenyl-6-hydroxyphenol + S-Adenosyl-L-methionine -> 2-Octaprenyl-6-methoxyphenol + S-Adenosyl-L-homocysteine + proton in the cytoplasm. 2-octaprenyl-6-hydroxyphenol methylase (EC 2.1.1.222, 2.1.1.64), no gene assigned.
- 2-Octaprenyl-6-methoxyphenol + 2 ATP + 3 Water + Nicotinamide adenine dinucleotide -> 2-Octaprenyl-6-methoxy-1,4-benzoquinol + 2 ADP + 3 proton + Nicotinamide adenine dinucleotide - reduced + 2 hydrogenphosphate in the cytoplasm. 2-octaprenyl-6-methoxyphenol hydroxylase (anaerobic) (EC 1.14.13.-), no gene assigned.
- 2-Octaprenyl-6-methoxy-1,4-benzoquinol + S-Adenosyl-L-methionine -> 2-Octaprenyl-3-methyl-6-methoxy- 1,4-benzoquinol + S-Adenosyl-L-homocysteine + proton in the cytoplasm. 2-Octaprenyl-6-methoxy-benzoquinol methylase (EC 2.1.1.201), no gene assigned.
- 2-Octaprenyl-3-methyl-6-methoxy- 1,4-benzoquinol + 2 ATP + 3 Water + Nicotinamide adenine dinucleotide -> 2-Octaprenyl-3-methyl-5-hydroxy-6-methoxy-1,4-benzoquinol + 2 ADP + 3 proton + Nicotinamide adenine dinucleotide - reduced + 2 hydrogenphosphate in the cytoplasm. 2-Octaprenyl-3-methyl-6-methoxy-1,4-benzoquinol hydroxylase (anaerobic) (EC 1.14.13.-), no gene assigned.
- 2-Octaprenyl-3-methyl-5-hydroxy-6-methoxy-1,4-benzoquinol + S-Adenosyl-L-methionine -> S-Adenosyl-L-homocysteine + proton + Ubiquinol-8 in the cytoplasm. 3-Dimethylubiquinonol 3-methyltransferase (EC 2.1.1.64), no gene assigned.

Genes: 992028.3.170.peg, 992028.3.880.peg, 992028.3.1696.peg, 992028.3.1008.peg, 992028.3.664.peg, 992028.3.1559.peg, 992028.3.237.peg, 992028.3.882.peg